A KEGG organism pathway
Organism: Alteromonas mediterranea DE1 (Prokaryotes > Bacteria > other Gammaproteobacteria > Alteromonas)
Genes are placed on KEGG's reference pathway by orthology. The organism may not use every step.

## Reactions
* Geraniol => Geranial. Geraniol + NADP+ <=> Geranial + NADPH + H+ (R03581, EC 1.1.1.183). Catalysed by alcohol/geraniol dehydrogenase (NADP+): amad1_07700.
* 3-Hydroxy-3-(4-methylpent-3-en-1-yl)glutaryl-CoA => 7-Methyl-3-oxo-6-octenoyl-CoA. 3-Hydroxy-3-(4-methylpent-3-en-1-yl)glutaryl-CoA <=> 7-Methyl-3-oxo-6-octenoyl-CoA + Acetate (R08090, EC 4.1.3.4). Catalysed by hydroxymethylglutaryl-CoA lyase: amad1_08460.
* 7-Methyl-3-oxo-6-octenoyl-CoA => 5-Methylhex-4-enoyl-CoA. 7-Methyl-3-oxo-6-octenoyl-CoA + CoA <=> 5-Methylhex-4-enoyl-CoA + Acetyl-CoA (R08091, EC 2.3.1.16). Catalysed by acetyl-CoA acyltransferase: fadA (amad1_02935), fadI (amad1_06665), amad1_09185.
* (2E)-5-Methylhexa-2,4-dienoyl-CoA => 3-Hydroxy-5-methylhex-4-enoyl-CoA. (2E)-5-Methylhexa-2,4-dienoyl-CoA + H2O <=> 3-Hydroxy-5-methylhex-4-enoyl-CoA (R08093, EC 4.2.1.17). Catalysed by 3-hydroxyacyl-CoA dehydrogenase / enoyl-CoA hydratase / 3-hydroxybutyryl-CoA epimerase: fadJ (amad1_06670); 3-hydroxyacyl-CoA dehydrogenase / enoyl-CoA hydratase / 3-hydroxybutyryl-CoA epimerase / enoyl-CoA isomerase: fadB (amad1_02940).
* 3-Hydroxy-5-methylhex-4-enoyl-CoA => 5-Methyl-3-oxo-4-hexenoyl-CoA. 3-Hydroxy-5-methylhex-4-enoyl-CoA + NAD+ <=> 5-Methyl-3-oxo-4-hexenoyl-CoA + NADH + H+ (R08094, EC 1.1.1.35). Catalysed by 3-hydroxyacyl-CoA dehydrogenase / enoyl-CoA hydratase / 3-hydroxybutyryl-CoA epimerase: fadJ; 3-hydroxyacyl-CoA dehydrogenase / enoyl-CoA hydratase / 3-hydroxybutyryl-CoA epimerase / enoyl-CoA isomerase: fadB.
* 5-Methyl-3-oxo-4-hexenoyl-CoA => 3-Methylcrotonyl-CoA. 5-Methyl-3-oxo-4-hexenoyl-CoA + CoA <=> 3-Methylcrotonyl-CoA + Acetyl-CoA (R08095, EC 2.3.1.16). Catalysed by acetyl-CoA acyltransferase: fadA, fadI, amad1_09185.
* cis-2-Methyl-5-isopropylhexa-2,5-dienoyl-CoA => 3-Hydroxy-2,6-dimethyl-5-methylene-heptanoyl-CoA. cis-2-Methyl-5-isopropylhexa-2,5-dienoyl-CoA + H2O <=> 3-Hydroxy-2,6-dimethyl-5-methylene-heptanoyl-CoA (R06411, EC 4.2.1.17). Catalysed by 3-hydroxyacyl-CoA dehydrogenase / enoyl-CoA hydratase / 3-hydroxybutyryl-CoA epimerase: fadJ; 3-hydroxyacyl-CoA dehydrogenase / enoyl-CoA hydratase / 3-hydroxybutyryl-CoA epimerase / enoyl-CoA isomerase: fadB.
* trans-2-Methyl-5-isopropylhexa-2,5-dienoyl-CoA => 3-Hydroxy-2,6-dimethyl-5-methylene-heptanoyl-CoA. trans-2-Methyl-5-isopropylhexa-2,5-dienoyl-CoA + H2O <=> 3-Hydroxy-2,6-dimethyl-5-methylene-heptanoyl-CoA (R06412, EC 4.2.1.17). Catalysed by 3-hydroxyacyl-CoA dehydrogenase / enoyl-CoA hydratase / 3-hydroxybutyryl-CoA epimerase: fadJ; 3-hydroxyacyl-CoA dehydrogenase / enoyl-CoA hydratase / 3-hydroxybutyryl-CoA epimerase / enoyl-CoA isomerase: fadB.
* Nerol => cis-Citral. Nerol + NADP+ <=> cis-Citral + NADPH + H+ (R08083, EC 1.1.1.183). Catalysed by alcohol/geraniol dehydrogenase (NADP+): amad1_07700.

This pathway is Pinene, camphor and geraniol degradation - Alteromonas mediterranea DE1.
KEGG pathway amaa00907
Class: Metabolism > Metabolism of terpenoids and polyketides
